Retinol metabolism in Lactobacillus acidophilus
Subsystem of Lactobacillus acidophilus strain LA1 (Tjmoutinho/Lactobacillus), a genome-scale metabolic model of Lactobacillus acidophilus. It holds 4 reactions and 3 genes.
The model file names no subsystems; reactions are grouped by the subsystem or pathway that their identifiers have in BiGG, VMH, KEGG or MetaCyc, so a group may be only a fragment of its pathway.

1. Palmitoyl-CoA:retinol O-acyltransferase (rxn01701_c), EC 2.3.1.76
   Palmitoyl-CoA + Retinol <=> CoA + Retinol palmitate  (cytosol)
   Genes: 1579__SBML_DOTPSBML_DOT__peg_._682

2. Acyl-CoA:retinol O-acyltransferase (rxn06160_c), EC 2.3.1.76
   Retinol + Acyl-CoA <=> CoA + H+ + Retinyl ester  (cytosol)
   Genes: 1579__SBML_DOTPSBML_DOT__peg_._682

3. Retinol:NAD+ oxidoreductase (rxn01530_c), EC 1.1.1.1, 1.1.1.105
   NAD + Retinol <=> NADH + H+ + Retinal  (cytosol)
   Genes: 1579__SBML_DOTPSBML_DOT__peg_._1080 or 1579__SBML_DOTPSBML_DOT__peg_._446

4. Palmitoyl-CoA:retinol O-acyltransferase (rxn11892_c), EC 2.3.1.76
   Palmitoyl-CoA + 11-cis-Retinol <=> CoA + 11-cis-Retinyl palmitate  (cytosol)
   Genes: 1579__SBML_DOTPSBML_DOT__peg_._682

Genes: 1579__SBML_DOTPSBML_DOT__peg_._682, 1579__SBML_DOTPSBML_DOT__peg_._1080, 1579__SBML_DOTPSBML_DOT__peg_._446